pcSecYeast_NG (edkerk/pcSecYeastSpecies): Reactions with no subsystem (part 87 of 121)
Organism: Saccharomyces cerevisiae S288C
21536 reactions and 874 genes.

18666. r_YEL066W_peptide_translation
   722 H2O + 361 ATP + 361 GTP + 14 Ala-tRNA(Ala) + 8 Arg-tRNA(Arg) + 8 Asn-tRNA(Asn) + 10 Asp-tRNA(Asp) + 3 Gln-tRNA(Gln) + 14 Glu-tRNA(Glu) + 9 Gly-tRNA(Gly) + 5 His-tRNA(His) + 5 Ile-tRNA(Ile) + 11 Leu-tRNA(Leu) + 16 Lys-tRNA(Lys) + 6 Met-tRNA(Met) + 7 Phe-tRNA(Phe) + 10 Pro-tRNA(Pro) + 5 Ser-tRNA(Ser) + 15 Thr-tRNA(Thr) + 5 Trp-tRNA(Trp) + 11 Tyr-tRNA(Tyr) + 18 Val-tRNA(Val) => 722 H+ + 722 phosphate + 361 ADP + 361 GDP + 14 tRNA(Ala) + 8 tRNA(Arg) + 8 tRNA(Asn) + 10 tRNA(Asp) + 3 tRNA(Gln) + 14 tRNA(Glu) + 9 tRNA(Gly) + 5 tRNA(His) + 5 tRNA(Ile) + 11 tRNA(Leu) + 16 tRNA(Lys) + 6 tRNA(Met) + 7 tRNA(Phe) + 10 tRNA(Pro) + 5 tRNA(Ser) + 15 tRNA(Thr) + 5 tRNA(Trp) + 11 tRNA(Tyr) + 18 tRNA(Val) + YEL066W_peptide  (cytoplasm)

18667. r_YEL069C_peptide_translation
   2262 H2O + 1131 ATP + 1131 GTP + 36 Ala-tRNA(Ala) + 19 Arg-tRNA(Arg) + 17 Asn-tRNA(Asn) + 21 Asp-tRNA(Asp) + 14 Cys-tRNA(Cys) + 13 Gln-tRNA(Gln) + 27 Glu-tRNA(Glu) + 53 Gly-tRNA(Gly) + 6 His-tRNA(His) + 48 Ile-tRNA(Ile) + 53 Leu-tRNA(Leu) + 29 Lys-tRNA(Lys) + 17 Met-tRNA(Met) + 40 Phe-tRNA(Phe) + 22 Pro-tRNA(Pro) + 44 Ser-tRNA(Ser) + 25 Thr-tRNA(Thr) + 13 Trp-tRNA(Trp) + 25 Tyr-tRNA(Tyr) + 43 Val-tRNA(Val) => 2262 H+ + 2262 phosphate + 1131 ADP + 1131 GDP + 36 tRNA(Ala) + 19 tRNA(Arg) + 17 tRNA(Asn) + 21 tRNA(Asp) + 14 tRNA(Cys) + 13 tRNA(Gln) + 27 tRNA(Glu) + 53 tRNA(Gly) + 6 tRNA(His) + 48 tRNA(Ile) + 53 tRNA(Leu) + 29 tRNA(Lys) + 17 tRNA(Met) + 40 tRNA(Phe) + 22 tRNA(Pro) + 44 tRNA(Ser) + 25 tRNA(Thr) + 13 tRNA(Trp) + 25 tRNA(Tyr) + 43 tRNA(Val) + YEL069C_peptide  (cytoplasm)

18668. r_YEL070W_peptide_translation
   2014 H2O + 1007 ATP + 1007 GTP + 36 Ala-tRNA(Ala) + 20 Arg-tRNA(Arg) + 18 Asn-tRNA(Asn) + 33 Asp-tRNA(Asp) + 7 Cys-tRNA(Cys) + 11 Gln-tRNA(Gln) + 33 Glu-tRNA(Glu) + 30 Gly-tRNA(Gly) + 13 His-tRNA(His) + 27 Ile-tRNA(Ile) + 47 Leu-tRNA(Leu) + 36 Lys-tRNA(Lys) + 21 Met-tRNA(Met) + 14 Phe-tRNA(Phe) + 31 Pro-tRNA(Pro) + 22 Ser-tRNA(Ser) + 32 Thr-tRNA(Thr) + 6 Trp-tRNA(Trp) + 24 Tyr-tRNA(Tyr) + 42 Val-tRNA(Val) => 2014 H+ + 2014 phosphate + 1007 ADP + 1007 GDP + 36 tRNA(Ala) + 20 tRNA(Arg) + 18 tRNA(Asn) + 33 tRNA(Asp) + 7 tRNA(Cys) + 11 tRNA(Gln) + 33 tRNA(Glu) + 30 tRNA(Gly) + 13 tRNA(His) + 27 tRNA(Ile) + 47 tRNA(Leu) + 36 tRNA(Lys) + 21 tRNA(Met) + 14 tRNA(Phe) + 31 tRNA(Pro) + 22 tRNA(Ser) + 32 tRNA(Thr) + 6 tRNA(Trp) + 24 tRNA(Tyr) + 42 tRNA(Val) + YEL070W_peptide  (cytoplasm)

18669. r_YEL071W_peptide_translation
   1990 H2O + 995 ATP + 995 GTP + 34 Ala-tRNA(Ala) + 17 Arg-tRNA(Arg) + 32 Asn-tRNA(Asn) + 35 Asp-tRNA(Asp) + 6 Cys-tRNA(Cys) + 12 Gln-tRNA(Gln) + 26 Glu-tRNA(Glu) + 36 Gly-tRNA(Gly) + 14 His-tRNA(His) + 30 Ile-tRNA(Ile) + 47 Leu-tRNA(Leu) + 40 Lys-tRNA(Lys) + 12 Met-tRNA(Met) + 24 Phe-tRNA(Phe) + 20 Pro-tRNA(Pro) + 34 Ser-tRNA(Ser) + 20 Thr-tRNA(Thr) + 3 Trp-tRNA(Trp) + 19 Tyr-tRNA(Tyr) + 36 Val-tRNA(Val) => 1990 H+ + 1990 phosphate + 995 ADP + 995 GDP + 34 tRNA(Ala) + 17 tRNA(Arg) + 32 tRNA(Asn) + 35 tRNA(Asp) + 6 tRNA(Cys) + 12 tRNA(Gln) + 26 tRNA(Glu) + 36 tRNA(Gly) + 14 tRNA(His) + 30 tRNA(Ile) + 47 tRNA(Leu) + 40 tRNA(Lys) + 12 tRNA(Met) + 24 tRNA(Phe) + 20 tRNA(Pro) + 34 tRNA(Ser) + 20 tRNA(Thr) + 3 tRNA(Trp) + 19 tRNA(Tyr) + 36 tRNA(Val) + YEL071W_peptide  (cytoplasm)

18670. r_YER003C_peptide_translation
   1722 H2O + 861 ATP + 861 GTP + 32 Ala-tRNA(Ala) + 15 Arg-tRNA(Arg) + 22 Asn-tRNA(Asn) + 31 Asp-tRNA(Asp) + 5 Cys-tRNA(Cys) + 19 Gln-tRNA(Gln) + 31 Glu-tRNA(Glu) + 24 Gly-tRNA(Gly) + 11 His-tRNA(His) + 26 Ile-tRNA(Ile) + 36 Leu-tRNA(Leu) + 37 Lys-tRNA(Lys) + 11 Met-tRNA(Met) + 25 Phe-tRNA(Phe) + 28 Pro-tRNA(Pro) + 30 Ser-tRNA(Ser) + 13 Thr-tRNA(Thr) + 2 Trp-tRNA(Trp) + 11 Tyr-tRNA(Tyr) + 21 Val-tRNA(Val) => 1722 H+ + 1722 phosphate + 861 ADP + 861 GDP + 32 tRNA(Ala) + 15 tRNA(Arg) + 22 tRNA(Asn) + 31 tRNA(Asp) + 5 tRNA(Cys) + 19 tRNA(Gln) + 31 tRNA(Glu) + 24 tRNA(Gly) + 11 tRNA(His) + 26 tRNA(Ile) + 36 tRNA(Leu) + 37 tRNA(Lys) + 11 tRNA(Met) + 25 tRNA(Phe) + 28 tRNA(Pro) + 30 tRNA(Ser) + 13 tRNA(Thr) + 2 tRNA(Trp) + 11 tRNA(Tyr) + 21 tRNA(Val) + YER003C_peptide  (cytoplasm)

18671. r_YER005W_peptide_translation
   2526 H2O + 1263 ATP + 1263 GTP + 33 Ala-tRNA(Ala) + 35 Arg-tRNA(Arg) + 36 Asn-tRNA(Asn) + 49 Asp-tRNA(Asp) + 11 Cys-tRNA(Cys) + 24 Gln-tRNA(Gln) + 33 Glu-tRNA(Glu) + 42 Gly-tRNA(Gly) + 17 His-tRNA(His) + 40 Ile-tRNA(Ile) + 57 Leu-tRNA(Leu) + 35 Lys-tRNA(Lys) + 14 Met-tRNA(Met) + 45 Phe-tRNA(Phe) + 26 Pro-tRNA(Pro) + 57 Ser-tRNA(Ser) + 27 Thr-tRNA(Thr) + 11 Trp-tRNA(Trp) + 18 Tyr-tRNA(Tyr) + 21 Val-tRNA(Val) => 2526 H+ + 2526 phosphate + 1263 ADP + 1263 GDP + 33 tRNA(Ala) + 35 tRNA(Arg) + 36 tRNA(Asn) + 49 tRNA(Asp) + 11 tRNA(Cys) + 24 tRNA(Gln) + 33 tRNA(Glu) + 42 tRNA(Gly) + 17 tRNA(His) + 40 tRNA(Ile) + 57 tRNA(Leu) + 35 tRNA(Lys) + 14 tRNA(Met) + 45 tRNA(Phe) + 26 tRNA(Pro) + 57 tRNA(Ser) + 27 tRNA(Thr) + 11 tRNA(Trp) + 18 tRNA(Tyr) + 21 tRNA(Val) + YER005W_peptide  (cytoplasm)

18672. r_YER010C_peptide_translation
   942 H2O + 471 ATP + 471 GTP + 14 Ala-tRNA(Ala) + 9 Arg-tRNA(Arg) + 13 Asn-tRNA(Asn) + 15 Asp-tRNA(Asp) + 3 Cys-tRNA(Cys) + 12 Gln-tRNA(Gln) + 6 Glu-tRNA(Glu) + 16 Gly-tRNA(Gly) + 4 His-tRNA(His) + 21 Ile-tRNA(Ile) + 19 Leu-tRNA(Leu) + 12 Lys-tRNA(Lys) + 4 Met-tRNA(Met) + 7 Phe-tRNA(Phe) + 16 Pro-tRNA(Pro) + 17 Ser-tRNA(Ser) + 15 Thr-tRNA(Thr) + 10 Tyr-tRNA(Tyr) + 22 Val-tRNA(Val) => 942 H+ + 942 phosphate + 471 ADP + 471 GDP + 14 tRNA(Ala) + 9 tRNA(Arg) + 13 tRNA(Asn) + 15 tRNA(Asp) + 3 tRNA(Cys) + 12 tRNA(Gln) + 6 tRNA(Glu) + 16 tRNA(Gly) + 4 tRNA(His) + 21 tRNA(Ile) + 19 tRNA(Leu) + 12 tRNA(Lys) + 4 tRNA(Met) + 7 tRNA(Phe) + 16 tRNA(Pro) + 17 tRNA(Ser) + 15 tRNA(Thr) + 10 tRNA(Tyr) + 22 tRNA(Val) + YER010C_peptide  (cytoplasm)

18673. r_YER014W_peptide_translation
   2162 H2O + 1081 ATP + 1081 GTP + 23 Ala-tRNA(Ala) + 24 Arg-tRNA(Arg) + 37 Asn-tRNA(Asn) + 33 Asp-tRNA(Asp) + 7 Cys-tRNA(Cys) + 16 Gln-tRNA(Gln) + 22 Glu-tRNA(Glu) + 46 Gly-tRNA(Gly) + 7 His-tRNA(His) + 32 Ile-tRNA(Ile) + 61 Leu-tRNA(Leu) + 48 Lys-tRNA(Lys) + 15 Met-tRNA(Met) + 20 Phe-tRNA(Phe) + 27 Pro-tRNA(Pro) + 38 Ser-tRNA(Ser) + 31 Thr-tRNA(Thr) + 4 Trp-tRNA(Trp) + 15 Tyr-tRNA(Tyr) + 34 Val-tRNA(Val) => 2162 H+ + 2162 phosphate + 1081 ADP + 1081 GDP + 23 tRNA(Ala) + 24 tRNA(Arg) + 37 tRNA(Asn) + 33 tRNA(Asp) + 7 tRNA(Cys) + 16 tRNA(Gln) + 22 tRNA(Glu) + 46 tRNA(Gly) + 7 tRNA(His) + 32 tRNA(Ile) + 61 tRNA(Leu) + 48 tRNA(Lys) + 15 tRNA(Met) + 20 tRNA(Phe) + 27 tRNA(Pro) + 38 tRNA(Ser) + 31 tRNA(Thr) + 4 tRNA(Trp) + 15 tRNA(Tyr) + 34 tRNA(Val) + YER014W_peptide  (cytoplasm)

18674. r_YER015W_peptide_translation
   2982 H2O + 1491 ATP + 1491 GTP + 48 Ala-tRNA(Ala) + 35 Arg-tRNA(Arg) + 36 Asn-tRNA(Asn) + 43 Asp-tRNA(Asp) + 13 Cys-tRNA(Cys) + 17 Gln-tRNA(Gln) + 45 Glu-tRNA(Glu) + 43 Gly-tRNA(Gly) + 13 His-tRNA(His) + 51 Ile-tRNA(Ile) + 78 Leu-tRNA(Leu) + 55 Lys-tRNA(Lys) + 13 Met-tRNA(Met) + 42 Phe-tRNA(Phe) + 38 Pro-tRNA(Pro) + 54 Ser-tRNA(Ser) + 47 Thr-tRNA(Thr) + 5 Trp-tRNA(Trp) + 25 Tyr-tRNA(Tyr) + 44 Val-tRNA(Val) => 2982 H+ + 2982 phosphate + 1491 ADP + 1491 GDP + 48 tRNA(Ala) + 35 tRNA(Arg) + 36 tRNA(Asn) + 43 tRNA(Asp) + 13 tRNA(Cys) + 17 tRNA(Gln) + 45 tRNA(Glu) + 43 tRNA(Gly) + 13 tRNA(His) + 51 tRNA(Ile) + 78 tRNA(Leu) + 55 tRNA(Lys) + 13 tRNA(Met) + 42 tRNA(Phe) + 38 tRNA(Pro) + 54 tRNA(Ser) + 47 tRNA(Thr) + 5 tRNA(Trp) + 25 tRNA(Tyr) + 44 tRNA(Val) + YER015W_peptide  (cytoplasm)

18675. r_YER019W_peptide_translation
   1914 H2O + 957 ATP + 957 GTP + 40 Ala-tRNA(Ala) + 29 Arg-tRNA(Arg) + 16 Asn-tRNA(Asn) + 27 Asp-tRNA(Asp) + 10 Cys-tRNA(Cys) + 20 Gln-tRNA(Gln) + 25 Glu-tRNA(Glu) + 27 Gly-tRNA(Gly) + 16 His-tRNA(His) + 32 Ile-tRNA(Ile) + 50 Leu-tRNA(Leu) + 23 Lys-tRNA(Lys) + 7 Met-tRNA(Met) + 21 Phe-tRNA(Phe) + 17 Pro-tRNA(Pro) + 39 Ser-tRNA(Ser) + 27 Thr-tRNA(Thr) + 10 Trp-tRNA(Trp) + 18 Tyr-tRNA(Tyr) + 24 Val-tRNA(Val) => 1914 H+ + 1914 phosphate + 957 ADP + 957 GDP + 40 tRNA(Ala) + 29 tRNA(Arg) + 16 tRNA(Asn) + 27 tRNA(Asp) + 10 tRNA(Cys) + 20 tRNA(Gln) + 25 tRNA(Glu) + 27 tRNA(Gly) + 16 tRNA(His) + 32 tRNA(Ile) + 50 tRNA(Leu) + 23 tRNA(Lys) + 7 tRNA(Met) + 21 tRNA(Phe) + 17 tRNA(Pro) + 39 tRNA(Ser) + 27 tRNA(Thr) + 10 tRNA(Trp) + 18 tRNA(Tyr) + 24 tRNA(Val) + YER019W_peptide  (cytoplasm)

18676. r_YER023W_peptide_translation
   1150 H2O + 575 ATP + 575 GTP + 28 Ala-tRNA(Ala) + 2 Arg-tRNA(Arg) + 9 Asn-tRNA(Asn) + 7 Asp-tRNA(Asp) + 7 Cys-tRNA(Cys) + 11 Gln-tRNA(Gln) + 23 Glu-tRNA(Glu) + 26 Gly-tRNA(Gly) + 4 His-tRNA(His) + 13 Ile-tRNA(Ile) + 28 Leu-tRNA(Leu) + 22 Lys-tRNA(Lys) + 10 Met-tRNA(Met) + 4 Phe-tRNA(Phe) + 12 Pro-tRNA(Pro) + 23 Ser-tRNA(Ser) + 18 Thr-tRNA(Thr) + Trp-tRNA(Trp) + 9 Tyr-tRNA(Tyr) + 30 Val-tRNA(Val) => 1150 H+ + 1150 phosphate + 575 ADP + 575 GDP + 28 tRNA(Ala) + 2 tRNA(Arg) + 9 tRNA(Asn) + 7 tRNA(Asp) + 7 tRNA(Cys) + 11 tRNA(Gln) + 23 tRNA(Glu) + 26 tRNA(Gly) + 4 tRNA(His) + 13 tRNA(Ile) + 28 tRNA(Leu) + 22 tRNA(Lys) + 10 tRNA(Met) + 4 tRNA(Phe) + 12 tRNA(Pro) + 23 tRNA(Ser) + 18 tRNA(Thr) + tRNA(Trp) + 9 tRNA(Tyr) + 30 tRNA(Val) + YER023W_peptide  (cytoplasm)

18677. r_YER024W_peptide_translation
   3698 H2O + 1849 ATP + 1849 GTP + 50 Ala-tRNA(Ala) + 48 Arg-tRNA(Arg) + 51 Asn-tRNA(Asn) + 75 Asp-tRNA(Asp) + 9 Cys-tRNA(Cys) + 35 Gln-tRNA(Gln) + 49 Glu-tRNA(Glu) + 50 Gly-tRNA(Gly) + 27 His-tRNA(His) + 57 Ile-tRNA(Ile) + 82 Leu-tRNA(Leu) + 58 Lys-tRNA(Lys) + 15 Met-tRNA(Met) + 39 Phe-tRNA(Phe) + 39 Pro-tRNA(Pro) + 94 Ser-tRNA(Ser) + 62 Thr-tRNA(Thr) + 7 Trp-tRNA(Trp) + 25 Tyr-tRNA(Tyr) + 52 Val-tRNA(Val) => 3698 H+ + 3698 phosphate + 1849 ADP + 1849 GDP + 50 tRNA(Ala) + 48 tRNA(Arg) + 51 tRNA(Asn) + 75 tRNA(Asp) + 9 tRNA(Cys) + 35 tRNA(Gln) + 49 tRNA(Glu) + 50 tRNA(Gly) + 27 tRNA(His) + 57 tRNA(Ile) + 82 tRNA(Leu) + 58 tRNA(Lys) + 15 tRNA(Met) + 39 tRNA(Phe) + 39 tRNA(Pro) + 94 tRNA(Ser) + 62 tRNA(Thr) + 7 tRNA(Trp) + 25 tRNA(Tyr) + 52 tRNA(Val) + YER024W_peptide  (cytoplasm)

18678. r_YER026C_peptide_translation
   1110 H2O + 555 ATP + 555 GTP + 19 Ala-tRNA(Ala) + 14 Arg-tRNA(Arg) + 9 Asn-tRNA(Asn) + 18 Asp-tRNA(Asp) + 5 Cys-tRNA(Cys) + 7 Gln-tRNA(Gln) + 11 Glu-tRNA(Glu) + 19 Gly-tRNA(Gly) + 9 His-tRNA(His) + 19 Ile-tRNA(Ile) + 27 Leu-tRNA(Leu) + 9 Lys-tRNA(Lys) + 12 Met-tRNA(Met) + 26 Phe-tRNA(Phe) + 14 Pro-tRNA(Pro) + 21 Ser-tRNA(Ser) + 16 Thr-tRNA(Thr) + 6 Tyr-tRNA(Tyr) + 16 Val-tRNA(Val) => 1110 H+ + 1110 phosphate + 555 ADP + 555 GDP + 19 tRNA(Ala) + 14 tRNA(Arg) + 9 tRNA(Asn) + 18 tRNA(Asp) + 5 tRNA(Cys) + 7 tRNA(Gln) + 11 tRNA(Glu) + 19 tRNA(Gly) + 9 tRNA(His) + 19 tRNA(Ile) + 27 tRNA(Leu) + 9 tRNA(Lys) + 12 tRNA(Met) + 26 tRNA(Phe) + 14 tRNA(Pro) + 21 tRNA(Ser) + 16 tRNA(Thr) + 6 tRNA(Tyr) + 16 tRNA(Val) + YER026C_peptide  (cytoplasm)

18679. r_YER037W_peptide_translation
   1290 H2O + 645 ATP + 645 GTP + 11 Ala-tRNA(Ala) + 11 Arg-tRNA(Arg) + 18 Asn-tRNA(Asn) + 26 Asp-tRNA(Asp) + 3 Cys-tRNA(Cys) + 19 Gln-tRNA(Gln) + 25 Glu-tRNA(Glu) + 11 Gly-tRNA(Gly) + 7 His-tRNA(His) + 28 Ile-tRNA(Ile) + 34 Leu-tRNA(Leu) + 29 Lys-tRNA(Lys) + 7 Met-tRNA(Met) + 17 Phe-tRNA(Phe) + 12 Pro-tRNA(Pro) + 22 Ser-tRNA(Ser) + 10 Thr-tRNA(Thr) + 4 Trp-tRNA(Trp) + 15 Tyr-tRNA(Tyr) + 13 Val-tRNA(Val) => 1290 H+ + 1290 phosphate + 645 ADP + 645 GDP + 11 tRNA(Ala) + 11 tRNA(Arg) + 18 tRNA(Asn) + 26 tRNA(Asp) + 3 tRNA(Cys) + 19 tRNA(Gln) + 25 tRNA(Glu) + 11 tRNA(Gly) + 7 tRNA(His) + 28 tRNA(Ile) + 34 tRNA(Leu) + 29 tRNA(Lys) + 7 tRNA(Met) + 17 tRNA(Phe) + 12 tRNA(Pro) + 22 tRNA(Ser) + 10 tRNA(Thr) + 4 tRNA(Trp) + 15 tRNA(Tyr) + 13 tRNA(Val) + YER037W_peptide  (cytoplasm)

18680. r_YER042W_peptide_translation
   742 H2O + 371 ATP + 371 GTP + 10 Ala-tRNA(Ala) + 7 Arg-tRNA(Arg) + 7 Asn-tRNA(Asn) + 14 Asp-tRNA(Asp) + 5 Cys-tRNA(Cys) + 6 Gln-tRNA(Gln) + 12 Glu-tRNA(Glu) + 11 Gly-tRNA(Gly) + 5 His-tRNA(His) + 10 Ile-tRNA(Ile) + 13 Leu-tRNA(Leu) + 18 Lys-tRNA(Lys) + 4 Met-tRNA(Met) + 7 Phe-tRNA(Phe) + 9 Pro-tRNA(Pro) + 13 Ser-tRNA(Ser) + 11 Thr-tRNA(Thr) + 3 Trp-tRNA(Trp) + 12 Tyr-tRNA(Tyr) + 8 Val-tRNA(Val) => 742 H+ + 742 phosphate + 371 ADP + 371 GDP + 10 tRNA(Ala) + 7 tRNA(Arg) + 7 tRNA(Asn) + 14 tRNA(Asp) + 5 tRNA(Cys) + 6 tRNA(Gln) + 12 tRNA(Glu) + 11 tRNA(Gly) + 5 tRNA(His) + 10 tRNA(Ile) + 13 tRNA(Leu) + 18 tRNA(Lys) + 4 tRNA(Met) + 7 tRNA(Phe) + 9 tRNA(Pro) + 13 tRNA(Ser) + 11 tRNA(Thr) + 3 tRNA(Trp) + 12 tRNA(Tyr) + 8 tRNA(Val) + YER042W_peptide  (cytoplasm)

18681. r_YER043C_peptide_translation
   1802 H2O + 901 ATP + 901 GTP + 45 Ala-tRNA(Ala) + 15 Arg-tRNA(Arg) + 18 Asn-tRNA(Asn) + 23 Asp-tRNA(Asp) + 11 Cys-tRNA(Cys) + 14 Gln-tRNA(Gln) + 32 Glu-tRNA(Glu) + 37 Gly-tRNA(Gly) + 16 His-tRNA(His) + 30 Ile-tRNA(Ile) + 41 Leu-tRNA(Leu) + 29 Lys-tRNA(Lys) + 13 Met-tRNA(Met) + 17 Phe-tRNA(Phe) + 13 Pro-tRNA(Pro) + 22 Ser-tRNA(Ser) + 21 Thr-tRNA(Thr) + 4 Trp-tRNA(Trp) + 12 Tyr-tRNA(Tyr) + 37 Val-tRNA(Val) => 1802 H+ + 1802 phosphate + 901 ADP + 901 GDP + 45 tRNA(Ala) + 15 tRNA(Arg) + 18 tRNA(Asn) + 23 tRNA(Asp) + 11 tRNA(Cys) + 14 tRNA(Gln) + 32 tRNA(Glu) + 37 tRNA(Gly) + 16 tRNA(His) + 30 tRNA(Ile) + 41 tRNA(Leu) + 29 tRNA(Lys) + 13 tRNA(Met) + 17 tRNA(Phe) + 13 tRNA(Pro) + 22 tRNA(Ser) + 21 tRNA(Thr) + 4 tRNA(Trp) + 12 tRNA(Tyr) + 37 tRNA(Val) + YER043C_peptide  (cytoplasm)

18682. r_YER052C_peptide_translation
   2114 H2O + 1057 ATP + 1057 GTP + 37 Ala-tRNA(Ala) + 19 Arg-tRNA(Arg) + 26 Asn-tRNA(Asn) + 30 Asp-tRNA(Asp) + 10 Cys-tRNA(Cys) + 18 Gln-tRNA(Gln) + 33 Glu-tRNA(Glu) + 28 Gly-tRNA(Gly) + 12 His-tRNA(His) + 41 Ile-tRNA(Ile) + 49 Leu-tRNA(Leu) + 39 Lys-tRNA(Lys) + 10 Met-tRNA(Met) + 21 Phe-tRNA(Phe) + 23 Pro-tRNA(Pro) + 45 Ser-tRNA(Ser) + 30 Thr-tRNA(Thr) + 2 Trp-tRNA(Trp) + 12 Tyr-tRNA(Tyr) + 43 Val-tRNA(Val) => 2114 H+ + 2114 phosphate + 1057 ADP + 1057 GDP + 37 tRNA(Ala) + 19 tRNA(Arg) + 26 tRNA(Asn) + 30 tRNA(Asp) + 10 tRNA(Cys) + 18 tRNA(Gln) + 33 tRNA(Glu) + 28 tRNA(Gly) + 12 tRNA(His) + 41 tRNA(Ile) + 49 tRNA(Leu) + 39 tRNA(Lys) + 10 tRNA(Met) + 21 tRNA(Phe) + 23 tRNA(Pro) + 45 tRNA(Ser) + 30 tRNA(Thr) + 2 tRNA(Trp) + 12 tRNA(Tyr) + 43 tRNA(Val) + YER052C_peptide  (cytoplasm)

18683. r_YER053C_peptide_translation
   1206 H2O + 603 ATP + 603 GTP + 20 Ala-tRNA(Ala) + 7 Arg-tRNA(Arg) + 10 Asn-tRNA(Asn) + 5 Asp-tRNA(Asp) + 8 Cys-tRNA(Cys) + 13 Gln-tRNA(Gln) + 12 Glu-tRNA(Glu) + 26 Gly-tRNA(Gly) + 3 His-tRNA(His) + 20 Ile-tRNA(Ile) + 23 Leu-tRNA(Leu) + 27 Lys-tRNA(Lys) + 13 Met-tRNA(Met) + 15 Phe-tRNA(Phe) + 13 Pro-tRNA(Pro) + 22 Ser-tRNA(Ser) + 19 Thr-tRNA(Thr) + 6 Trp-tRNA(Trp) + 18 Tyr-tRNA(Tyr) + 21 Val-tRNA(Val) => 1206 H+ + 1206 phosphate + 603 ADP + 603 GDP + 20 tRNA(Ala) + 7 tRNA(Arg) + 10 tRNA(Asn) + 5 tRNA(Asp) + 8 tRNA(Cys) + 13 tRNA(Gln) + 12 tRNA(Glu) + 26 tRNA(Gly) + 3 tRNA(His) + 20 tRNA(Ile) + 23 tRNA(Leu) + 27 tRNA(Lys) + 13 tRNA(Met) + 15 tRNA(Phe) + 13 tRNA(Pro) + 22 tRNA(Ser) + 19 tRNA(Thr) + 6 tRNA(Trp) + 18 tRNA(Tyr) + 21 tRNA(Val) + YER053C_peptide  (cytoplasm)

18684. r_YER055C_peptide_translation
   1194 H2O + 597 ATP + 597 GTP + 22 Ala-tRNA(Ala) + 14 Arg-tRNA(Arg) + 8 Asn-tRNA(Asn) + 20 Asp-tRNA(Asp) + 5 Cys-tRNA(Cys) + 7 Gln-tRNA(Gln) + 18 Glu-tRNA(Glu) + 20 Gly-tRNA(Gly) + 2 His-tRNA(His) + 23 Ile-tRNA(Ile) + 30 Leu-tRNA(Leu) + 22 Lys-tRNA(Lys) + 7 Met-tRNA(Met) + 10 Phe-tRNA(Phe) + 11 Pro-tRNA(Pro) + 24 Ser-tRNA(Ser) + 19 Thr-tRNA(Thr) + Trp-tRNA(Trp) + 5 Tyr-tRNA(Tyr) + 30 Val-tRNA(Val) => 1194 H+ + 1194 phosphate + 597 ADP + 597 GDP + 22 tRNA(Ala) + 14 tRNA(Arg) + 8 tRNA(Asn) + 20 tRNA(Asp) + 5 tRNA(Cys) + 7 tRNA(Gln) + 18 tRNA(Glu) + 20 tRNA(Gly) + 2 tRNA(His) + 23 tRNA(Ile) + 30 tRNA(Leu) + 22 tRNA(Lys) + 7 tRNA(Met) + 10 tRNA(Phe) + 11 tRNA(Pro) + 24 tRNA(Ser) + 19 tRNA(Thr) + tRNA(Trp) + 5 tRNA(Tyr) + 30 tRNA(Val) + YER055C_peptide  (cytoplasm)

18685. r_YER056C_peptide_translation
   2138 H2O + 1069 ATP + 1069 GTP + 58 Ala-tRNA(Ala) + 11 Arg-tRNA(Arg) + 27 Asn-tRNA(Asn) + 15 Asp-tRNA(Asp) + 7 Cys-tRNA(Cys) + 10 Gln-tRNA(Gln) + 24 Glu-tRNA(Glu) + 51 Gly-tRNA(Gly) + 5 His-tRNA(His) + 45 Ile-tRNA(Ile) + 46 Leu-tRNA(Leu) + 18 Lys-tRNA(Lys) + 17 Met-tRNA(Met) + 39 Phe-tRNA(Phe) + 15 Pro-tRNA(Pro) + 41 Ser-tRNA(Ser) + 26 Thr-tRNA(Thr) + 15 Trp-tRNA(Trp) + 25 Tyr-tRNA(Tyr) + 39 Val-tRNA(Val) => 2138 H+ + 2138 phosphate + 1069 ADP + 1069 GDP + 58 tRNA(Ala) + 11 tRNA(Arg) + 27 tRNA(Asn) + 15 tRNA(Asp) + 7 tRNA(Cys) + 10 tRNA(Gln) + 24 tRNA(Glu) + 51 tRNA(Gly) + 5 tRNA(His) + 45 tRNA(Ile) + 46 tRNA(Leu) + 18 tRNA(Lys) + 17 tRNA(Met) + 39 tRNA(Phe) + 15 tRNA(Pro) + 41 tRNA(Ser) + 26 tRNA(Thr) + 15 tRNA(Trp) + 25 tRNA(Tyr) + 39 tRNA(Val) + YER056C_peptide  (cytoplasm)

18686. r_YER060W_peptide_translation
   2118 H2O + 1059 ATP + 1059 GTP + 58 Ala-tRNA(Ala) + 15 Arg-tRNA(Arg) + 24 Asn-tRNA(Asn) + 17 Asp-tRNA(Asp) + 8 Cys-tRNA(Cys) + 9 Gln-tRNA(Gln) + 22 Glu-tRNA(Glu) + 46 Gly-tRNA(Gly) + 7 His-tRNA(His) + 43 Ile-tRNA(Ile) + 47 Leu-tRNA(Leu) + 15 Lys-tRNA(Lys) + 15 Met-tRNA(Met) + 37 Phe-tRNA(Phe) + 19 Pro-tRNA(Pro) + 34 Ser-tRNA(Ser) + 30 Thr-tRNA(Thr) + 14 Trp-tRNA(Trp) + 28 Tyr-tRNA(Tyr) + 41 Val-tRNA(Val) => 2118 H+ + 2118 phosphate + 1059 ADP + 1059 GDP + 58 tRNA(Ala) + 15 tRNA(Arg) + 24 tRNA(Asn) + 17 tRNA(Asp) + 8 tRNA(Cys) + 9 tRNA(Gln) + 22 tRNA(Glu) + 46 tRNA(Gly) + 7 tRNA(His) + 43 tRNA(Ile) + 47 tRNA(Leu) + 15 tRNA(Lys) + 15 tRNA(Met) + 37 tRNA(Phe) + 19 tRNA(Pro) + 34 tRNA(Ser) + 30 tRNA(Thr) + 14 tRNA(Trp) + 28 tRNA(Tyr) + 41 tRNA(Val) + YER060W_peptide  (cytoplasm)

18687. r_YER060W_A_peptide_translation
   2126 H2O + 1063 ATP + 1063 GTP + 62 Ala-tRNA(Ala) + 13 Arg-tRNA(Arg) + 27 Asn-tRNA(Asn) + 18 Asp-tRNA(Asp) + 9 Cys-tRNA(Cys) + 7 Gln-tRNA(Gln) + 21 Glu-tRNA(Glu) + 54 Gly-tRNA(Gly) + 5 His-tRNA(His) + 42 Ile-tRNA(Ile) + 49 Leu-tRNA(Leu) + 16 Lys-tRNA(Lys) + 16 Met-tRNA(Met) + 35 Phe-tRNA(Phe) + 17 Pro-tRNA(Pro) + 37 Ser-tRNA(Ser) + 23 Thr-tRNA(Thr) + 14 Trp-tRNA(Trp) + 25 Tyr-tRNA(Tyr) + 41 Val-tRNA(Val) => 2126 H+ + 2126 phosphate + 1063 ADP + 1063 GDP + 62 tRNA(Ala) + 13 tRNA(Arg) + 27 tRNA(Asn) + 18 tRNA(Asp) + 9 tRNA(Cys) + 7 tRNA(Gln) + 21 tRNA(Glu) + 54 tRNA(Gly) + 5 tRNA(His) + 42 tRNA(Ile) + 49 tRNA(Leu) + 16 tRNA(Lys) + 16 tRNA(Met) + 35 tRNA(Phe) + 17 tRNA(Pro) + 37 tRNA(Ser) + 23 tRNA(Thr) + 14 tRNA(Trp) + 25 tRNA(Tyr) + 41 tRNA(Val) + YER060W_A_peptide  (cytoplasm)

18688. r_YER061C_peptide_translation
   1774 H2O + 887 ATP + 887 GTP + 34 Ala-tRNA(Ala) + 18 Arg-tRNA(Arg) + 35 Asn-tRNA(Asn) + 19 Asp-tRNA(Asp) + 10 Cys-tRNA(Cys) + 8 Gln-tRNA(Gln) + 19 Glu-tRNA(Glu) + 38 Gly-tRNA(Gly) + 11 His-tRNA(His) + 33 Ile-tRNA(Ile) + 49 Leu-tRNA(Leu) + 24 Lys-tRNA(Lys) + 9 Met-tRNA(Met) + 17 Phe-tRNA(Phe) + 18 Pro-tRNA(Pro) + 44 Ser-tRNA(Ser) + 28 Thr-tRNA(Thr) + 2 Trp-tRNA(Trp) + 9 Tyr-tRNA(Tyr) + 18 Val-tRNA(Val) => 1774 H+ + 1774 phosphate + 887 ADP + 887 GDP + 34 tRNA(Ala) + 18 tRNA(Arg) + 35 tRNA(Asn) + 19 tRNA(Asp) + 10 tRNA(Cys) + 8 tRNA(Gln) + 19 tRNA(Glu) + 38 tRNA(Gly) + 11 tRNA(His) + 33 tRNA(Ile) + 49 tRNA(Leu) + 24 tRNA(Lys) + 9 tRNA(Met) + 17 tRNA(Phe) + 18 tRNA(Pro) + 44 tRNA(Ser) + 28 tRNA(Thr) + 2 tRNA(Trp) + 9 tRNA(Tyr) + 18 tRNA(Val) + YER061C_peptide  (cytoplasm)

18689. r_YER062C_peptide_translation
   1006 H2O + 503 ATP + 503 GTP + 27 Ala-tRNA(Ala) + 7 Arg-tRNA(Arg) + 10 Asn-tRNA(Asn) + 19 Asp-tRNA(Asp) + 3 Cys-tRNA(Cys) + 5 Gln-tRNA(Gln) + 17 Glu-tRNA(Glu) + 19 Gly-tRNA(Gly) + 5 His-tRNA(His) + 19 Ile-tRNA(Ile) + 16 Leu-tRNA(Leu) + 25 Lys-tRNA(Lys) + 3 Met-tRNA(Met) + 14 Phe-tRNA(Phe) + 14 Pro-tRNA(Pro) + 8 Ser-tRNA(Ser) + 10 Thr-tRNA(Thr) + 5 Trp-tRNA(Trp) + 9 Tyr-tRNA(Tyr) + 16 Val-tRNA(Val) => 1006 H+ + 1006 phosphate + 503 ADP + 503 GDP + 27 tRNA(Ala) + 7 tRNA(Arg) + 10 tRNA(Asn) + 19 tRNA(Asp) + 3 tRNA(Cys) + 5 tRNA(Gln) + 17 tRNA(Glu) + 19 tRNA(Gly) + 5 tRNA(His) + 19 tRNA(Ile) + 16 tRNA(Leu) + 25 tRNA(Lys) + 3 tRNA(Met) + 14 tRNA(Phe) + 14 tRNA(Pro) + 8 tRNA(Ser) + 10 tRNA(Thr) + 5 tRNA(Trp) + 9 tRNA(Tyr) + 16 tRNA(Val) + YER062C_peptide  (cytoplasm)

18690. r_YER065C_peptide_translation
   2234 H2O + 1117 ATP + 1117 GTP + 57 Ala-tRNA(Ala) + 26 Arg-tRNA(Arg) + 19 Asn-tRNA(Asn) + 38 Asp-tRNA(Asp) + 6 Cys-tRNA(Cys) + 25 Gln-tRNA(Gln) + 38 Glu-tRNA(Glu) + 36 Gly-tRNA(Gly) + 17 His-tRNA(His) + 31 Ile-tRNA(Ile) + 40 Leu-tRNA(Leu) + 40 Lys-tRNA(Lys) + 18 Met-tRNA(Met) + 24 Phe-tRNA(Phe) + 22 Pro-tRNA(Pro) + 34 Ser-tRNA(Ser) + 30 Thr-tRNA(Thr) + 11 Trp-tRNA(Trp) + 15 Tyr-tRNA(Tyr) + 31 Val-tRNA(Val) => 2234 H+ + 2234 phosphate + 1117 ADP + 1117 GDP + 57 tRNA(Ala) + 26 tRNA(Arg) + 19 tRNA(Asn) + 38 tRNA(Asp) + 6 tRNA(Cys) + 25 tRNA(Gln) + 38 tRNA(Glu) + 36 tRNA(Gly) + 17 tRNA(His) + 31 tRNA(Ile) + 40 tRNA(Leu) + 40 tRNA(Lys) + 18 tRNA(Met) + 24 tRNA(Phe) + 22 tRNA(Pro) + 34 tRNA(Ser) + 30 tRNA(Thr) + 11 tRNA(Trp) + 15 tRNA(Tyr) + 31 tRNA(Val) + YER065C_peptide  (cytoplasm)

18691. r_YER069W_peptide_translation
   3458 H2O + 1729 ATP + 1729 GTP + 67 Ala-tRNA(Ala) + 36 Arg-tRNA(Arg) + 48 Asn-tRNA(Asn) + 45 Asp-tRNA(Asp) + 8 Cys-tRNA(Cys) + 28 Gln-tRNA(Gln) + 48 Glu-tRNA(Glu) + 62 Gly-tRNA(Gly) + 15 His-tRNA(His) + 64 Ile-tRNA(Ile) + 79 Leu-tRNA(Leu) + 62 Lys-tRNA(Lys) + 10 Met-tRNA(Met) + 30 Phe-tRNA(Phe) + 34 Pro-tRNA(Pro) + 76 Ser-tRNA(Ser) + 42 Thr-tRNA(Thr) + 8 Trp-tRNA(Trp) + 33 Tyr-tRNA(Tyr) + 69 Val-tRNA(Val) => 3458 H+ + 3458 phosphate + 1729 ADP + 1729 GDP + 67 tRNA(Ala) + 36 tRNA(Arg) + 48 tRNA(Asn) + 45 tRNA(Asp) + 8 tRNA(Cys) + 28 tRNA(Gln) + 48 tRNA(Glu) + 62 tRNA(Gly) + 15 tRNA(His) + 64 tRNA(Ile) + 79 tRNA(Leu) + 62 tRNA(Lys) + 10 tRNA(Met) + 30 tRNA(Phe) + 34 tRNA(Pro) + 76 tRNA(Ser) + 42 tRNA(Thr) + 8 tRNA(Trp) + 33 tRNA(Tyr) + 69 tRNA(Val) + YER069W_peptide  (cytoplasm)

18692. r_YER070W_peptide_translation
   3558 H2O + 1779 ATP + 1779 GTP + 77 Ala-tRNA(Ala) + 42 Arg-tRNA(Arg) + 43 Asn-tRNA(Asn) + 50 Asp-tRNA(Asp) + 14 Cys-tRNA(Cys) + 32 Gln-tRNA(Gln) + 58 Glu-tRNA(Glu) + 50 Gly-tRNA(Gly) + 17 His-tRNA(His) + 59 Ile-tRNA(Ile) + 69 Leu-tRNA(Leu) + 53 Lys-tRNA(Lys) + 28 Met-tRNA(Met) + 31 Phe-tRNA(Phe) + 43 Pro-tRNA(Pro) + 64 Ser-tRNA(Ser) + 58 Thr-tRNA(Thr) + 10 Trp-tRNA(Trp) + 43 Tyr-tRNA(Tyr) + 48 Val-tRNA(Val) => 3558 H+ + 3558 phosphate + 1779 ADP + 1779 GDP + 77 tRNA(Ala) + 42 tRNA(Arg) + 43 tRNA(Asn) + 50 tRNA(Asp) + 14 tRNA(Cys) + 32 tRNA(Gln) + 58 tRNA(Glu) + 50 tRNA(Gly) + 17 tRNA(His) + 59 tRNA(Ile) + 69 tRNA(Leu) + 53 tRNA(Lys) + 28 tRNA(Met) + 31 tRNA(Phe) + 43 tRNA(Pro) + 64 tRNA(Ser) + 58 tRNA(Thr) + 10 tRNA(Trp) + 43 tRNA(Tyr) + 48 tRNA(Val) + YER070W_peptide  (cytoplasm)

18693. r_YER073W_peptide_translation
   2086 H2O + 1043 ATP + 1043 GTP + 50 Ala-tRNA(Ala) + 20 Arg-tRNA(Arg) + 23 Asn-tRNA(Asn) + 28 Asp-tRNA(Asp) + 6 Cys-tRNA(Cys) + 16 Gln-tRNA(Gln) + 30 Glu-tRNA(Glu) + 42 Gly-tRNA(Gly) + 8 His-tRNA(His) + 33 Ile-tRNA(Ile) + 35 Leu-tRNA(Leu) + 41 Lys-tRNA(Lys) + 9 Met-tRNA(Met) + 24 Phe-tRNA(Phe) + 22 Pro-tRNA(Pro) + 32 Ser-tRNA(Ser) + 33 Thr-tRNA(Thr) + 6 Trp-tRNA(Trp) + 15 Tyr-tRNA(Tyr) + 48 Val-tRNA(Val) => 2086 H+ + 2086 phosphate + 1043 ADP + 1043 GDP + 50 tRNA(Ala) + 20 tRNA(Arg) + 23 tRNA(Asn) + 28 tRNA(Asp) + 6 tRNA(Cys) + 16 tRNA(Gln) + 30 tRNA(Glu) + 42 tRNA(Gly) + 8 tRNA(His) + 33 tRNA(Ile) + 35 tRNA(Leu) + 41 tRNA(Lys) + 9 tRNA(Met) + 24 tRNA(Phe) + 22 tRNA(Pro) + 32 tRNA(Ser) + 33 tRNA(Thr) + 6 tRNA(Trp) + 15 tRNA(Tyr) + 48 tRNA(Val) + YER073W_peptide  (cytoplasm)

18694. r_YER081W_peptide_translation
   1882 H2O + 941 ATP + 941 GTP + 36 Ala-tRNA(Ala) + 13 Arg-tRNA(Arg) + 31 Asn-tRNA(Asn) + 20 Asp-tRNA(Asp) + 5 Cys-tRNA(Cys) + 22 Gln-tRNA(Gln) + 29 Glu-tRNA(Glu) + 29 Gly-tRNA(Gly) + 11 His-tRNA(His) + 41 Ile-tRNA(Ile) + 43 Leu-tRNA(Leu) + 23 Lys-tRNA(Lys) + 11 Met-tRNA(Met) + 13 Phe-tRNA(Phe) + 17 Pro-tRNA(Pro) + 44 Ser-tRNA(Ser) + 29 Thr-tRNA(Thr) + 3 Trp-tRNA(Trp) + 14 Tyr-tRNA(Tyr) + 36 Val-tRNA(Val) => 1882 H+ + 1882 phosphate + 941 ADP + 941 GDP + 36 tRNA(Ala) + 13 tRNA(Arg) + 31 tRNA(Asn) + 20 tRNA(Asp) + 5 tRNA(Cys) + 22 tRNA(Gln) + 29 tRNA(Glu) + 29 tRNA(Gly) + 11 tRNA(His) + 41 tRNA(Ile) + 43 tRNA(Leu) + 23 tRNA(Lys) + 11 tRNA(Met) + 13 tRNA(Phe) + 17 tRNA(Pro) + 44 tRNA(Ser) + 29 tRNA(Thr) + 3 tRNA(Trp) + 14 tRNA(Tyr) + 36 tRNA(Val) + YER081W_peptide  (cytoplasm)

18695. r_YER086W_peptide_translation
   2310 H2O + 1155 ATP + 1155 GTP + 41 Ala-tRNA(Ala) + 32 Arg-tRNA(Arg) + 26 Asn-tRNA(Asn) + 27 Asp-tRNA(Asp) + 5 Cys-tRNA(Cys) + 23 Gln-tRNA(Gln) + 34 Glu-tRNA(Glu) + 41 Gly-tRNA(Gly) + 18 His-tRNA(His) + 34 Ile-tRNA(Ile) + 55 Leu-tRNA(Leu) + 34 Lys-tRNA(Lys) + 11 Met-tRNA(Met) + 23 Phe-tRNA(Phe) + 27 Pro-tRNA(Pro) + 40 Ser-tRNA(Ser) + 30 Thr-tRNA(Thr) + Trp-tRNA(Trp) + 20 Tyr-tRNA(Tyr) + 55 Val-tRNA(Val) => 2310 H+ + 2310 phosphate + 1155 ADP + 1155 GDP + 41 tRNA(Ala) + 32 tRNA(Arg) + 26 tRNA(Asn) + 27 tRNA(Asp) + 5 tRNA(Cys) + 23 tRNA(Gln) + 34 tRNA(Glu) + 41 tRNA(Gly) + 18 tRNA(His) + 34 tRNA(Ile) + 55 tRNA(Leu) + 34 tRNA(Lys) + 11 tRNA(Met) + 23 tRNA(Phe) + 27 tRNA(Pro) + 40 tRNA(Ser) + 30 tRNA(Thr) + tRNA(Trp) + 20 tRNA(Tyr) + 55 tRNA(Val) + YER086W_peptide  (cytoplasm)

18696. r_YER087W_peptide_translation
   2310 H2O + 1155 ATP + 1155 GTP + 24 Ala-tRNA(Ala) + 28 Arg-tRNA(Arg) + 35 Asn-tRNA(Asn) + 41 Asp-tRNA(Asp) + 15 Cys-tRNA(Cys) + 22 Gln-tRNA(Gln) + 37 Glu-tRNA(Glu) + 36 Gly-tRNA(Gly) + 13 His-tRNA(His) + 38 Ile-tRNA(Ile) + 56 Leu-tRNA(Leu) + 50 Lys-tRNA(Lys) + 17 Met-tRNA(Met) + 23 Phe-tRNA(Phe) + 20 Pro-tRNA(Pro) + 45 Ser-tRNA(Ser) + 22 Thr-tRNA(Thr) + 10 Trp-tRNA(Trp) + 18 Tyr-tRNA(Tyr) + 27 Val-tRNA(Val) => 2310 H+ + 2310 phosphate + 1155 ADP + 1155 GDP + 24 tRNA(Ala) + 28 tRNA(Arg) + 35 tRNA(Asn) + 41 tRNA(Asp) + 15 tRNA(Cys) + 22 tRNA(Gln) + 37 tRNA(Glu) + 36 tRNA(Gly) + 13 tRNA(His) + 38 tRNA(Ile) + 56 tRNA(Leu) + 50 tRNA(Lys) + 17 tRNA(Met) + 23 tRNA(Phe) + 20 tRNA(Pro) + 45 tRNA(Ser) + 22 tRNA(Thr) + 10 tRNA(Trp) + 18 tRNA(Tyr) + 27 tRNA(Val) + YER087W_peptide  (cytoplasm)

18697. r_YER090W_peptide_translation
   2034 H2O + 1017 ATP + 1017 GTP + 34 Ala-tRNA(Ala) + 25 Arg-tRNA(Arg) + 22 Asn-tRNA(Asn) + 35 Asp-tRNA(Asp) + 6 Cys-tRNA(Cys) + 21 Gln-tRNA(Gln) + 32 Glu-tRNA(Glu) + 29 Gly-tRNA(Gly) + 12 His-tRNA(His) + 40 Ile-tRNA(Ile) + 45 Leu-tRNA(Leu) + 30 Lys-tRNA(Lys) + 12 Met-tRNA(Met) + 15 Phe-tRNA(Phe) + 29 Pro-tRNA(Pro) + 35 Ser-tRNA(Ser) + 31 Thr-tRNA(Thr) + 2 Trp-tRNA(Trp) + 22 Tyr-tRNA(Tyr) + 31 Val-tRNA(Val) => 2034 H+ + 2034 phosphate + 1017 ADP + 1017 GDP + 34 tRNA(Ala) + 25 tRNA(Arg) + 22 tRNA(Asn) + 35 tRNA(Asp) + 6 tRNA(Cys) + 21 tRNA(Gln) + 32 tRNA(Glu) + 29 tRNA(Gly) + 12 tRNA(His) + 40 tRNA(Ile) + 45 tRNA(Leu) + 30 tRNA(Lys) + 12 tRNA(Met) + 15 tRNA(Phe) + 29 tRNA(Pro) + 35 tRNA(Ser) + 31 tRNA(Thr) + 2 tRNA(Trp) + 22 tRNA(Tyr) + 31 tRNA(Val) + YER090W_peptide  (cytoplasm)

18698. r_YER091C_peptide_translation
   3074 H2O + 1537 ATP + 1537 GTP + 65 Ala-tRNA(Ala) + 33 Arg-tRNA(Arg) + 34 Asn-tRNA(Asn) + 48 Asp-tRNA(Asp) + 3 Cys-tRNA(Cys) + 30 Gln-tRNA(Gln) + 53 Glu-tRNA(Glu) + 42 Gly-tRNA(Gly) + 12 His-tRNA(His) + 46 Ile-tRNA(Ile) + 69 Leu-tRNA(Leu) + 61 Lys-tRNA(Lys) + 10 Met-tRNA(Met) + 38 Phe-tRNA(Phe) + 38 Pro-tRNA(Pro) + 48 Ser-tRNA(Ser) + 43 Thr-tRNA(Thr) + 9 Trp-tRNA(Trp) + 25 Tyr-tRNA(Tyr) + 61 Val-tRNA(Val) => 3074 H+ + 3074 phosphate + 1537 ADP + 1537 GDP + 65 tRNA(Ala) + 33 tRNA(Arg) + 34 tRNA(Asn) + 48 tRNA(Asp) + 3 tRNA(Cys) + 30 tRNA(Gln) + 53 tRNA(Glu) + 42 tRNA(Gly) + 12 tRNA(His) + 46 tRNA(Ile) + 69 tRNA(Leu) + 61 tRNA(Lys) + 10 tRNA(Met) + 38 tRNA(Phe) + 38 tRNA(Pro) + 48 tRNA(Ser) + 43 tRNA(Thr) + 9 tRNA(Trp) + 25 tRNA(Tyr) + 61 tRNA(Val) + YER091C_peptide  (cytoplasm)

18699. r_YER099C_peptide_translation
   1278 H2O + 639 ATP + 639 GTP + 27 Ala-tRNA(Ala) + 15 Arg-tRNA(Arg) + 15 Asn-tRNA(Asn) + 23 Asp-tRNA(Asp) + 6 Cys-tRNA(Cys) + 8 Gln-tRNA(Gln) + 15 Glu-tRNA(Glu) + 19 Gly-tRNA(Gly) + 11 His-tRNA(His) + 29 Ile-tRNA(Ile) + 32 Leu-tRNA(Leu) + 17 Lys-tRNA(Lys) + 8 Met-tRNA(Met) + 8 Phe-tRNA(Phe) + 11 Pro-tRNA(Pro) + 23 Ser-tRNA(Ser) + 19 Thr-tRNA(Thr) + 8 Tyr-tRNA(Tyr) + 25 Val-tRNA(Val) => 1278 H+ + 1278 phosphate + 639 ADP + 639 GDP + 27 tRNA(Ala) + 15 tRNA(Arg) + 15 tRNA(Asn) + 23 tRNA(Asp) + 6 tRNA(Cys) + 8 tRNA(Gln) + 15 tRNA(Glu) + 19 tRNA(Gly) + 11 tRNA(His) + 29 tRNA(Ile) + 32 tRNA(Leu) + 17 tRNA(Lys) + 8 tRNA(Met) + 8 tRNA(Phe) + 11 tRNA(Pro) + 23 tRNA(Ser) + 19 tRNA(Thr) + 8 tRNA(Tyr) + 25 tRNA(Val) + YER099C_peptide  (cytoplasm)

18700. r_YER119C_peptide_translation
   1798 H2O + 899 ATP + 899 GTP + 41 Ala-tRNA(Ala) + 16 Arg-tRNA(Arg) + 15 Asn-tRNA(Asn) + 8 Asp-tRNA(Asp) + 10 Cys-tRNA(Cys) + 12 Gln-tRNA(Gln) + 13 Glu-tRNA(Glu) + 25 Gly-tRNA(Gly) + 10 His-tRNA(His) + 52 Ile-tRNA(Ile) + 61 Leu-tRNA(Leu) + 14 Lys-tRNA(Lys) + 15 Met-tRNA(Met) + 21 Phe-tRNA(Phe) + 21 Pro-tRNA(Pro) + 40 Ser-tRNA(Ser) + 22 Thr-tRNA(Thr) + 3 Trp-tRNA(Trp) + 15 Tyr-tRNA(Tyr) + 35 Val-tRNA(Val) => 1798 H+ + 1798 phosphate + 899 ADP + 899 GDP + 41 tRNA(Ala) + 16 tRNA(Arg) + 15 tRNA(Asn) + 8 tRNA(Asp) + 10 tRNA(Cys) + 12 tRNA(Gln) + 13 tRNA(Glu) + 25 tRNA(Gly) + 10 tRNA(His) + 52 tRNA(Ile) + 61 tRNA(Leu) + 14 tRNA(Lys) + 15 tRNA(Met) + 21 tRNA(Phe) + 21 tRNA(Pro) + 40 tRNA(Ser) + 22 tRNA(Thr) + 3 tRNA(Trp) + 15 tRNA(Tyr) + 35 tRNA(Val) + YER119C_peptide  (cytoplasm)

18701. r_YER141W_peptide_translation
   1950 H2O + 975 ATP + 975 GTP + 36 Ala-tRNA(Ala) + 27 Arg-tRNA(Arg) + 16 Asn-tRNA(Asn) + 9 Asp-tRNA(Asp) + 3 Cys-tRNA(Cys) + 15 Gln-tRNA(Gln) + 22 Glu-tRNA(Glu) + 31 Gly-tRNA(Gly) + 10 His-tRNA(His) + 30 Ile-tRNA(Ile) + 61 Leu-tRNA(Leu) + 35 Lys-tRNA(Lys) + 17 Met-tRNA(Met) + 23 Phe-tRNA(Phe) + 22 Pro-tRNA(Pro) + 42 Ser-tRNA(Ser) + 30 Thr-tRNA(Thr) + 15 Trp-tRNA(Trp) + 10 Tyr-tRNA(Tyr) + 33 Val-tRNA(Val) => 1950 H+ + 1950 phosphate + 975 ADP + 975 GDP + 36 tRNA(Ala) + 27 tRNA(Arg) + 16 tRNA(Asn) + 9 tRNA(Asp) + 3 tRNA(Cys) + 15 tRNA(Gln) + 22 tRNA(Glu) + 31 tRNA(Gly) + 10 tRNA(His) + 30 tRNA(Ile) + 61 tRNA(Leu) + 35 tRNA(Lys) + 17 tRNA(Met) + 23 tRNA(Phe) + 22 tRNA(Pro) + 42 tRNA(Ser) + 30 tRNA(Thr) + 15 tRNA(Trp) + 10 tRNA(Tyr) + 33 tRNA(Val) + YER141W_peptide  (cytoplasm)

18702. r_YER152C_peptide_translation
   1778 H2O + 889 ATP + 889 GTP + 32 Ala-tRNA(Ala) + 24 Arg-tRNA(Arg) + 26 Asn-tRNA(Asn) + 22 Asp-tRNA(Asp) + 6 Cys-tRNA(Cys) + 13 Gln-tRNA(Gln) + 25 Glu-tRNA(Glu) + 31 Gly-tRNA(Gly) + 10 His-tRNA(His) + 34 Ile-tRNA(Ile) + 40 Leu-tRNA(Leu) + 19 Lys-tRNA(Lys) + 14 Met-tRNA(Met) + 20 Phe-tRNA(Phe) + 23 Pro-tRNA(Pro) + 34 Ser-tRNA(Ser) + 33 Thr-tRNA(Thr) + 3 Trp-tRNA(Trp) + 20 Tyr-tRNA(Tyr) + 15 Val-tRNA(Val) => 1778 H+ + 1778 phosphate + 889 ADP + 889 GDP + 32 tRNA(Ala) + 24 tRNA(Arg) + 26 tRNA(Asn) + 22 tRNA(Asp) + 6 tRNA(Cys) + 13 tRNA(Gln) + 25 tRNA(Glu) + 31 tRNA(Gly) + 10 tRNA(His) + 34 tRNA(Ile) + 40 tRNA(Leu) + 19 tRNA(Lys) + 14 tRNA(Met) + 20 tRNA(Phe) + 23 tRNA(Pro) + 34 tRNA(Ser) + 33 tRNA(Thr) + 3 tRNA(Trp) + 20 tRNA(Tyr) + 15 tRNA(Val) + YER152C_peptide  (cytoplasm)

18703. r_YER163C_peptide_translation
   934 H2O + 467 ATP + 467 GTP + 16 Ala-tRNA(Ala) + 14 Arg-tRNA(Arg) + 12 Asn-tRNA(Asn) + 9 Asp-tRNA(Asp) + 8 Gln-tRNA(Gln) + 21 Glu-tRNA(Glu) + 15 Gly-tRNA(Gly) + 11 His-tRNA(His) + 16 Ile-tRNA(Ile) + 20 Leu-tRNA(Leu) + 8 Lys-tRNA(Lys) + 4 Met-tRNA(Met) + 4 Phe-tRNA(Phe) + 14 Pro-tRNA(Pro) + 12 Ser-tRNA(Ser) + 16 Thr-tRNA(Thr) + 2 Trp-tRNA(Trp) + 14 Tyr-tRNA(Tyr) + 17 Val-tRNA(Val) => 934 H+ + 934 phosphate + 467 ADP + 467 GDP + 16 tRNA(Ala) + 14 tRNA(Arg) + 12 tRNA(Asn) + 9 tRNA(Asp) + 8 tRNA(Gln) + 21 tRNA(Glu) + 15 tRNA(Gly) + 11 tRNA(His) + 16 tRNA(Ile) + 20 tRNA(Leu) + 8 tRNA(Lys) + 4 tRNA(Met) + 4 tRNA(Phe) + 14 tRNA(Pro) + 12 tRNA(Ser) + 16 tRNA(Thr) + 2 tRNA(Trp) + 14 tRNA(Tyr) + 17 tRNA(Val) + YER163C_peptide  (cytoplasm)

18704. r_YER170W_peptide_translation
   906 H2O + 453 ATP + 453 GTP + 12 Ala-tRNA(Ala) + 13 Arg-tRNA(Arg) + 6 Asn-tRNA(Asn) + 14 Asp-tRNA(Asp) + 9 Gln-tRNA(Gln) + 14 Glu-tRNA(Glu) + 15 Gly-tRNA(Gly) + 3 His-tRNA(His) + 14 Ile-tRNA(Ile) + 34 Leu-tRNA(Leu) + 18 Lys-tRNA(Lys) + 3 Met-tRNA(Met) + 5 Phe-tRNA(Phe) + 13 Pro-tRNA(Pro) + 17 Ser-tRNA(Ser) + 17 Thr-tRNA(Thr) + 2 Trp-tRNA(Trp) + 8 Tyr-tRNA(Tyr) + 9 Val-tRNA(Val) => 906 H+ + 906 phosphate + 453 ADP + 453 GDP + 12 tRNA(Ala) + 13 tRNA(Arg) + 6 tRNA(Asn) + 14 tRNA(Asp) + 9 tRNA(Gln) + 14 tRNA(Glu) + 15 tRNA(Gly) + 3 tRNA(His) + 14 tRNA(Ile) + 34 tRNA(Leu) + 18 tRNA(Lys) + 3 tRNA(Met) + 5 tRNA(Phe) + 13 tRNA(Pro) + 17 tRNA(Ser) + 17 tRNA(Thr) + 2 tRNA(Trp) + 8 tRNA(Tyr) + 9 tRNA(Val) + YER170W_peptide  (cytoplasm)

18705. r_YER174C_peptide_translation
   982 H2O + 491 ATP + 491 GTP + 18 Ala-tRNA(Ala) + 8 Arg-tRNA(Arg) + 9 Asn-tRNA(Asn) + 16 Asp-tRNA(Asp) + 2 Cys-tRNA(Cys) + 15 Gln-tRNA(Gln) + 26 Glu-tRNA(Glu) + 10 Gly-tRNA(Gly) + 3 His-tRNA(His) + 17 Ile-tRNA(Ile) + 19 Leu-tRNA(Leu) + 16 Lys-tRNA(Lys) + 5 Met-tRNA(Met) + 16 Phe-tRNA(Phe) + 11 Pro-tRNA(Pro) + 22 Ser-tRNA(Ser) + 10 Thr-tRNA(Thr) + 2 Trp-tRNA(Trp) + 4 Tyr-tRNA(Tyr) + 16 Val-tRNA(Val) => 982 H+ + 982 phosphate + 491 ADP + 491 GDP + 18 tRNA(Ala) + 8 tRNA(Arg) + 9 tRNA(Asn) + 16 tRNA(Asp) + 2 tRNA(Cys) + 15 tRNA(Gln) + 26 tRNA(Glu) + 10 tRNA(Gly) + 3 tRNA(His) + 17 tRNA(Ile) + 19 tRNA(Leu) + 16 tRNA(Lys) + 5 tRNA(Met) + 16 tRNA(Phe) + 11 tRNA(Pro) + 22 tRNA(Ser) + 10 tRNA(Thr) + 2 tRNA(Trp) + 4 tRNA(Tyr) + 16 tRNA(Val) + YER174C_peptide  (cytoplasm)

18706. r_YER175C_peptide_translation
   1202 H2O + 601 ATP + 601 GTP + 16 Ala-tRNA(Ala) + 15 Arg-tRNA(Arg) + 7 Asn-tRNA(Asn) + 28 Asp-tRNA(Asp) + 3 Cys-tRNA(Cys) + 12 Gln-tRNA(Gln) + 19 Glu-tRNA(Glu) + 14 Gly-tRNA(Gly) + 7 His-tRNA(His) + 16 Ile-tRNA(Ile) + 20 Leu-tRNA(Leu) + 27 Lys-tRNA(Lys) + 8 Met-tRNA(Met) + 17 Phe-tRNA(Phe) + 15 Pro-tRNA(Pro) + 24 Ser-tRNA(Ser) + 14 Thr-tRNA(Thr) + 7 Trp-tRNA(Trp) + 14 Tyr-tRNA(Tyr) + 17 Val-tRNA(Val) => 1202 H+ + 1202 phosphate + 601 ADP + 601 GDP + 16 tRNA(Ala) + 15 tRNA(Arg) + 7 tRNA(Asn) + 28 tRNA(Asp) + 3 tRNA(Cys) + 12 tRNA(Gln) + 19 tRNA(Glu) + 14 tRNA(Gly) + 7 tRNA(His) + 16 tRNA(Ile) + 20 tRNA(Leu) + 27 tRNA(Lys) + 8 tRNA(Met) + 17 tRNA(Phe) + 15 tRNA(Pro) + 24 tRNA(Ser) + 14 tRNA(Thr) + 7 tRNA(Trp) + 14 tRNA(Tyr) + 17 tRNA(Val) + YER175C_peptide  (cytoplasm)

18707. r_YER178W_peptide_translation
   1686 H2O + 843 ATP + 843 GTP + 40 Ala-tRNA(Ala) + 22 Arg-tRNA(Arg) + 10 Asn-tRNA(Asn) + 22 Asp-tRNA(Asp) + 7 Cys-tRNA(Cys) + 14 Gln-tRNA(Gln) + 26 Glu-tRNA(Glu) + 39 Gly-tRNA(Gly) + 8 His-tRNA(His) + 20 Ile-tRNA(Ile) + 33 Leu-tRNA(Leu) + 29 Lys-tRNA(Lys) + 18 Met-tRNA(Met) + 16 Phe-tRNA(Phe) + 18 Pro-tRNA(Pro) + 28 Ser-tRNA(Ser) + 24 Thr-tRNA(Thr) + 3 Trp-tRNA(Trp) + 21 Tyr-tRNA(Tyr) + 23 Val-tRNA(Val) => 1686 H+ + 1686 phosphate + 843 ADP + 843 GDP + 40 tRNA(Ala) + 22 tRNA(Arg) + 10 tRNA(Asn) + 22 tRNA(Asp) + 7 tRNA(Cys) + 14 tRNA(Gln) + 26 tRNA(Glu) + 39 tRNA(Gly) + 8 tRNA(His) + 20 tRNA(Ile) + 33 tRNA(Leu) + 29 tRNA(Lys) + 18 tRNA(Met) + 16 tRNA(Phe) + 18 tRNA(Pro) + 28 tRNA(Ser) + 24 tRNA(Thr) + 3 tRNA(Trp) + 21 tRNA(Tyr) + 23 tRNA(Val) + YER178W_peptide  (cytoplasm)

18708. r_YER183C_peptide_translation
   850 H2O + 425 ATP + 425 GTP + 12 Ala-tRNA(Ala) + 12 Arg-tRNA(Arg) + 3 Asn-tRNA(Asn) + 14 Asp-tRNA(Asp) + 5 Cys-tRNA(Cys) + 11 Gln-tRNA(Gln) + 13 Glu-tRNA(Glu) + 13 Gly-tRNA(Gly) + 12 His-tRNA(His) + 16 Ile-tRNA(Ile) + 19 Leu-tRNA(Leu) + 13 Lys-tRNA(Lys) + 9 Met-tRNA(Met) + 8 Phe-tRNA(Phe) + 10 Pro-tRNA(Pro) + 14 Ser-tRNA(Ser) + 7 Thr-tRNA(Thr) + Trp-tRNA(Trp) + 7 Tyr-tRNA(Tyr) + 13 Val-tRNA(Val) => 850 H+ + 850 phosphate + 425 ADP + 425 GDP + 12 tRNA(Ala) + 12 tRNA(Arg) + 3 tRNA(Asn) + 14 tRNA(Asp) + 5 tRNA(Cys) + 11 tRNA(Gln) + 13 tRNA(Glu) + 13 tRNA(Gly) + 12 tRNA(His) + 16 tRNA(Ile) + 19 tRNA(Leu) + 13 tRNA(Lys) + 9 tRNA(Met) + 8 tRNA(Phe) + 10 tRNA(Pro) + 14 tRNA(Ser) + 7 tRNA(Thr) + tRNA(Trp) + 7 tRNA(Tyr) + 13 tRNA(Val) + YER183C_peptide  (cytoplasm)

18709. r_YFL001W_peptide_translation
   1774 H2O + 887 ATP + 887 GTP + 25 Ala-tRNA(Ala) + 25 Arg-tRNA(Arg) + 30 Asn-tRNA(Asn) + 23 Asp-tRNA(Asp) + 9 Cys-tRNA(Cys) + 13 Gln-tRNA(Gln) + 28 Glu-tRNA(Glu) + 16 Gly-tRNA(Gly) + 8 His-tRNA(His) + 28 Ile-tRNA(Ile) + 36 Leu-tRNA(Leu) + 44 Lys-tRNA(Lys) + 12 Met-tRNA(Met) + 22 Phe-tRNA(Phe) + 20 Pro-tRNA(Pro) + 28 Ser-tRNA(Ser) + 25 Thr-tRNA(Thr) + 4 Trp-tRNA(Trp) + 16 Tyr-tRNA(Tyr) + 31 Val-tRNA(Val) => 1774 H+ + 1774 phosphate + 887 ADP + 887 GDP + 25 tRNA(Ala) + 25 tRNA(Arg) + 30 tRNA(Asn) + 23 tRNA(Asp) + 9 tRNA(Cys) + 13 tRNA(Gln) + 28 tRNA(Glu) + 16 tRNA(Gly) + 8 tRNA(His) + 28 tRNA(Ile) + 36 tRNA(Leu) + 44 tRNA(Lys) + 12 tRNA(Met) + 22 tRNA(Phe) + 20 tRNA(Pro) + 28 tRNA(Ser) + 25 tRNA(Thr) + 4 tRNA(Trp) + 16 tRNA(Tyr) + 31 tRNA(Val) + YFL001W_peptide  (cytoplasm)

18710. r_YFL011W_peptide_translation
   2190 H2O + 1095 ATP + 1095 GTP + 32 Ala-tRNA(Ala) + 25 Arg-tRNA(Arg) + 15 Asn-tRNA(Asn) + 14 Asp-tRNA(Asp) + 12 Cys-tRNA(Cys) + 15 Gln-tRNA(Gln) + 21 Glu-tRNA(Glu) + 53 Gly-tRNA(Gly) + 2 His-tRNA(His) + 50 Ile-tRNA(Ile) + 41 Leu-tRNA(Leu) + 23 Lys-tRNA(Lys) + 19 Met-tRNA(Met) + 41 Phe-tRNA(Phe) + 20 Pro-tRNA(Pro) + 45 Ser-tRNA(Ser) + 35 Thr-tRNA(Thr) + 13 Trp-tRNA(Trp) + 23 Tyr-tRNA(Tyr) + 48 Val-tRNA(Val) => 2190 H+ + 2190 phosphate + 1095 ADP + 1095 GDP + 32 tRNA(Ala) + 25 tRNA(Arg) + 15 tRNA(Asn) + 14 tRNA(Asp) + 12 tRNA(Cys) + 15 tRNA(Gln) + 21 tRNA(Glu) + 53 tRNA(Gly) + 2 tRNA(His) + 50 tRNA(Ile) + 41 tRNA(Leu) + 23 tRNA(Lys) + 19 tRNA(Met) + 41 tRNA(Phe) + 20 tRNA(Pro) + 45 tRNA(Ser) + 35 tRNA(Thr) + 13 tRNA(Trp) + 23 tRNA(Tyr) + 48 tRNA(Val) + YFL011W_peptide  (cytoplasm)

18711. r_YFL017C_peptide_translation
   642 H2O + 321 ATP + 321 GTP + 5 Ala-tRNA(Ala) + 5 Arg-tRNA(Arg) + 8 Asn-tRNA(Asn) + 10 Asp-tRNA(Asp) + 4 Cys-tRNA(Cys) + 6 Gln-tRNA(Gln) + 14 Glu-tRNA(Glu) + 13 Gly-tRNA(Gly) + 2 His-tRNA(His) + 17 Ile-tRNA(Ile) + 12 Leu-tRNA(Leu) + 14 Lys-tRNA(Lys) + 6 Met-tRNA(Met) + 5 Phe-tRNA(Phe) + 3 Pro-tRNA(Pro) + 5 Ser-tRNA(Ser) + 11 Thr-tRNA(Thr) + 2 Trp-tRNA(Trp) + 7 Tyr-tRNA(Tyr) + 11 Val-tRNA(Val) => 642 H+ + 642 phosphate + 321 ADP + 321 GDP + 5 tRNA(Ala) + 5 tRNA(Arg) + 8 tRNA(Asn) + 10 tRNA(Asp) + 4 tRNA(Cys) + 6 tRNA(Gln) + 14 tRNA(Glu) + 13 tRNA(Gly) + 2 tRNA(His) + 17 tRNA(Ile) + 12 tRNA(Leu) + 14 tRNA(Lys) + 6 tRNA(Met) + 5 tRNA(Phe) + 3 tRNA(Pro) + 5 tRNA(Ser) + 11 tRNA(Thr) + 2 tRNA(Trp) + 7 tRNA(Tyr) + 11 tRNA(Val) + YFL017C_peptide  (cytoplasm)